Lactococcus lactis subsp cremoris UC509 9 (ModelSEED/AGORA2_models): Ubiquinone and other terpenoid-quinone biosynthesis
Organism: Lactococcus lactis
5 reactions and 2 genes.
The model file names no subsystems; reactions are grouped by the subsystem or pathway that their identifiers have in BiGG, VMH, KEGG or MetaCyc, so a group may be only a fragment of its pathway.

reaction | equation | compartment | EC | gene rule | PMID
2S6HCC: 2 succinyl 6 hydroxy 2 4 cyclohexadiene 1 carboxylate synthase | 2-Oxoglutarate + H+ + Isochorismate ⇌ 2-Succinyl-6-hydroxy-2,4-cyclohexadiene-1-carboxylate + CO2 + Pyruvate | cytoplasm | 4.2.99.20, 2.2.1.9 | - | -
NCOAH: 1,4-dihydroxy-2-naphthoyl-CoA hydrolase | 1,4-Dihydroxy-2-naphthoyl-CoA + H2O → CoA + 1,4-Dihydroxy-2-naphthoate + H+ | cytoplasm | - | 1111678.3.769.peg | -
SEPHCHS: 2-succinyl-5-enolpyruvyl-6-hydroxy-3-cyclohexene-1-carboxylic-acid synthase | 2-Oxoglutarate + H+ + Isochorismate → 2-Succinyl-5-enolpyruvyl-6-hydroxy-3-cyclohexene-1-carboxylate + CO2 | cytoplasm | 2.2.1.9 | 1111678.3.776.peg | -
AMMQT72: S-adenosylmethione,2-demthylmenaquinone methyltransferase (menaquinone 7) | S-Adenosyl-L-homocysteine + Menaquinol 7 + NADP+ → 2-Demethylmenaquinone 7 + S-Adenosyl-L-methionine + NADPH | cytoplasm | - | - | -
AMMQT8r: S-adenosylmethione:2-demthylmenaquinone methyltransferase (menaquinone 8) | 2-Demethylmenaquinone 8 + S-Adenosyl-L-methionine ⇌ S-Adenosyl-L-homocysteine + H+ + Menaquinone 8 | cytoplasm | - | - | -